Ubiquinone and other terpenoid-quinone biosynthesis in Syntrophothermus lipocalidus DSM 12680
Subsystem of KBase model GCF_000092405.1, a genome-scale metabolic model of Syntrophothermus lipocalidus DSM 12680. It holds 11 reactions and 2 genes.
The model file names no subsystems; reactions are grouped by the subsystem or pathway that their identifiers have in BiGG, VMH, KEGG or MetaCyc, so a group may be only a fragment of its pathway.

- 2-Oxoglutarate + L-Tyrosine <-> L-Glutamate + p-hydroxyphenylpyruvate in the cytosol. L-Tyrosine:2-oxoglutarate aminotransferase (EC 2.6.1.1, 2.6.1.5, 2.6.1.57), encoded by SLIP_RS00180 and SLIP_RS06875. KEGG R00734.
- SHCHC -> H2O + Succinylbenzoate in the cytosol. (1R,6R)-6-hydroxy-2-succinylcyclohexa-2,4-diene-1-carboxylate hydrolyase (2-succinylbenzoate-forming) (EC 4.2.1.113), no gene assigned. KEGG R04031.
- ATP + CoA + Succinylbenzoate -> PPi + AMP + H+ + Succinylbenzoyl-CoA in the cytosol. O-Succinylbenzoate:CoA ligase (AMP-forming) (EC 6.2.1.26), no gene assigned. KEGG R04030.
- Succinylbenzoyl-CoA -> CoA + 1-4-Dihydroxy-2-naphthoate in the cytosol. O-Succinylbenzoyl-CoA 1,4-dihydroxy-2-naphthoate-lyase (EC 4.1.3.36), no gene assigned. KEGG R04150.
- 4-Hydroxybenzoate + Farnesylfarnesylgeraniol -> PPi + H+ + 3-Octaprenyl-4-hydroxybenzoate in the cytosol. all-trans-octaprenyl-diphosphate:4-hydroxybenzoate 3-octaprenyltransferase (EC 2.5.1.-, 2.5.1.39), no gene assigned. KEGG R05615.
- H+ + 3-Octaprenyl-4-hydroxybenzoate -> CO2 + 2-Octaprenylphenol in the cytosol. 3-octaprenyl-4-hydroxybenzoate carboxy-lyase (EC 4.1.1.-), no gene assigned. KEGG R04986.
- S-Adenosyl-L-methionine + 2-Octaprenyl-6-methoxy-1,4-benzoquinone -> S-Adenosyl-homocysteine + H+ + 2-Octaprenyl-3-methyl-6-methoxy-1,4-benzoquinone in the cytosol. rxn03397_c0 (EC 2.1.1.201), no gene assigned. KEGG R04990.
- NADPH + O2 + H+ + 2-Octaprenyl-3-methyl-6-methoxy-1,4-benzoquinone -> H2O + NADP + 2-Octaprenyl-3-methyl-5-hydroxy-6-methoxy-1,4-benzoquinone in the cytosol. 2-Octaprenyl-3-methyl-6-methoxy-1,4-benzoquinone ,NADPH2:oxygen oxidoreductase (EC 1.14.13.-), no gene assigned. KEGG R06146.
- S-Adenosyl-L-methionine + 2-Octaprenyl-3-methyl-5-hydroxy-6-methoxy-1,4-benzoquinone -> S-Adenosyl-homocysteine + H+ + Ubiquinone-8 in the cytosol. 3-demethylubiquinone-9 3-o-methyltransferase (EC 2.1.1.64), no gene assigned. KEGG R05614.
- S-Adenosyl-L-methionine + 2-Octaprenyl-6-hydroxyphenol -> S-Adenosyl-homocysteine + H+ + 2-Octaprenyl-6-methoxyphenol in the cytosol. S-adenosyl-L-methionine:3-(all-trans-octaprenyl)benzene-1,2-diol 2-O-methyltransferase (EC 2.1.1.222), no gene assigned. KEGG R04988.
- Chorismate -> Isochorismate in the cytosol. Chorismate hydroxymutase (EC 5.4.4.2, 5.4.99.6), no gene assigned. KEGG R01717.

Genes: SLIP_RS00180, SLIP_RS06875